One subsystem of The Consensus Genome-Scale Metabolic Model of Yeast (hongzhonglu/digital_cell_course), a genome-scale metabolic model of Saccharomyces cerevisiae S288C: 253 reactions and 26 genes (part 2 of 3).

80. PE (1-16:0, 2-16:1) diacylglycerol (1-16:0, 2-18:1) acyltransferase, ER membrane, EC 2.3.1.158
   diglyceride (1-16:0, 2-18:1) + phosphatidylethanolamine (1-16:0, 2-16:1) <-> triglyceride (1-16:0, 2-18:1, 3-16:1) + 1-acylglycerophosphoethanolamine (16:0)  (endoplasmic reticulum membrane)
   Genes: LRO1 [YNR008W]
   Evidence: PMID 22345606

81. PE (1-16:1, 2-16:1) diacylglycerol (1-16:0, 2-18:1) acyltransferase, ER membrane, EC 2.3.1.158
   diglyceride (1-16:0, 2-18:1) + phosphatidylethanolamine (1-16:1, 2-16:1) <-> triglyceride (1-16:0, 2-18:1, 3-16:1) + 1-acylglycerophosphoethanolamine (16:1)  (endoplasmic reticulum membrane)
   Genes: LRO1 [YNR008W]
   Evidence: PMID 22345606

82. PE (1-18:0, 2-16:1) diacylglycerol (1-16:0, 2-18:1) acyltransferase, ER membrane, EC 2.3.1.158
   diglyceride (1-16:0, 2-18:1) + phosphatidylethanolamine (1-18:0, 2-16:1) <-> triglyceride (1-16:0, 2-18:1, 3-16:1) + 1-acylglycerophosphoethanolamine (18:0)  (endoplasmic reticulum membrane)
   Genes: LRO1 [YNR008W]
   Evidence: PMID 22345606

83. PE (1-18:1, 2-16:1) diacylglycerol (1-16:0, 2-18:1) acyltransferase, ER membrane, EC 2.3.1.158
   diglyceride (1-16:0, 2-18:1) + phosphatidylethanolamine (1-18:1, 2-16:1) <-> triglyceride (1-16:0, 2-18:1, 3-16:1) + 1-acylglycerophosphoethanolamine (18:1)  (endoplasmic reticulum membrane)
   Genes: LRO1 [YNR008W]
   Evidence: PMID 22345606

84. PC (1-16:0, 2-16:1) diacylglycerol (1-16:0, 2-18:1) acyltransferase, ER membrane, EC 2.3.1.158
   diglyceride (1-16:0, 2-18:1) + phosphatidylcholine (1-16:0, 2-16:1) <-> triglyceride (1-16:0, 2-18:1, 3-16:1) + 1-acylglycerophosphocholine (16:0)  (endoplasmic reticulum membrane)
   Genes: LRO1 [YNR008W]
   Evidence: PMID 22345606

85. PC (1-16:1, 2-16:1) diacylglycerol (1-16:0, 2-18:1) acyltransferase, ER membrane, EC 2.3.1.158
   diglyceride (1-16:0, 2-18:1) + phosphatidylcholine (1-16:1, 2-16:1) <-> triglyceride (1-16:0, 2-18:1, 3-16:1) + 1-acylglycerophosphocholine (16:1)  (endoplasmic reticulum membrane)
   Genes: LRO1 [YNR008W]
   Evidence: PMID 22345606

86. PC (1-18:1, 2-16:1) diacylglycerol (1-16:0, 2-18:1) acyltransferase, ER membrane, EC 2.3.1.158
   diglyceride (1-16:0, 2-18:1) + phosphatidylcholine (1-18:1, 2-16:1) <-> triglyceride (1-16:0, 2-18:1, 3-16:1) + 1-acylglycerophosphocholine (18:1)  (endoplasmic reticulum membrane)
   Genes: LRO1 [YNR008W]
   Evidence: PMID 22345606

87. PC (1-18:1, 2-18:1) diacylglycerol (1-16:0, 2-18:1) acyltransferase, ER membrane, EC 2.3.1.158
   diglyceride (1-16:0, 2-18:1) + phosphatidylcholine (1-18:1, 2-18:1) <-> triglyceride (1-16:0, 2-18:1, 3-18:1) + 1-acylglycerophosphocholine (18:1)  (endoplasmic reticulum membrane)
   Genes: LRO1 [YNR008W]
   Evidence: PMID 22345606

88. PE (1-16:0, 2-18:1) diacylglycerol (1-16:0, 2-18:1) acyltransferase, ER membrane, EC 2.3.1.158
   diglyceride (1-16:0, 2-18:1) + phosphatidylethanolamine (1-16:0, 2-18:1) <-> triglyceride (1-16:0, 2-18:1, 3-18:1) + 1-acylglycerophosphoethanolamine (16:0)  (endoplasmic reticulum membrane)
   Genes: LRO1 [YNR008W]
   Evidence: PMID 22345606

89. PE (1-16:1, 2-18:1) diacylglycerol (1-16:0, 2-18:1) acyltransferase, ER membrane, EC 2.3.1.158
   diglyceride (1-16:0, 2-18:1) + phosphatidylethanolamine (1-16:1, 2-18:1) <-> triglyceride (1-16:0, 2-18:1, 3-18:1) + 1-acylglycerophosphoethanolamine (16:1)  (endoplasmic reticulum membrane)
   Genes: LRO1 [YNR008W]
   Evidence: PMID 22345606

90. PE (1-18:0, 2-18:1) diacylglycerol (1-16:0, 2-18:1) acyltransferase, ER membrane, EC 2.3.1.158
   diglyceride (1-16:0, 2-18:1) + phosphatidylethanolamine (1-18:0, 2-18:1) <-> triglyceride (1-16:0, 2-18:1, 3-18:1) + 1-acylglycerophosphoethanolamine (18:0)  (endoplasmic reticulum membrane)
   Genes: LRO1 [YNR008W]
   Evidence: PMID 22345606

91. PE (1-18:1, 2-18:1) diacylglycerol (1-16:0, 2-18:1) acyltransferase, ER membrane, EC 2.3.1.158
   diglyceride (1-16:0, 2-18:1) + phosphatidylethanolamine (1-18:1, 2-18:1) <-> triglyceride (1-16:0, 2-18:1, 3-18:1) + 1-acylglycerophosphoethanolamine (18:1)  (endoplasmic reticulum membrane)
   Genes: LRO1 [YNR008W]
   Evidence: PMID 22345606

92. PC (1-16:0, 2-18:1) diacylglycerol (1-16:0, 2-18:1) acyltransferase, ER membrane, EC 2.3.1.158
   diglyceride (1-16:0, 2-18:1) + phosphatidylcholine (1-16:0, 2-18:1) <-> triglyceride (1-16:0, 2-18:1, 3-18:1) + 1-acylglycerophosphocholine (16:0)  (endoplasmic reticulum membrane)
   Genes: LRO1 [YNR008W]
   Evidence: PMID 22345606

93. PC (1-16:1, 2-18:1) diacylglycerol (1-16:0, 2-18:1) acyltransferase, ER membrane, EC 2.3.1.158
   diglyceride (1-16:0, 2-18:1) + phosphatidylcholine (1-16:1, 2-18:1) <-> triglyceride (1-16:0, 2-18:1, 3-18:1) + 1-acylglycerophosphocholine (16:1)  (endoplasmic reticulum membrane)
   Genes: LRO1 [YNR008W]
   Evidence: PMID 22345606

94. PC (1-18:0, 2-18:1) diacylglycerol (1-16:0, 2-18:1) acyltransferase, ER membrane, EC 2.3.1.158
   diglyceride (1-16:0, 2-18:1) + phosphatidylcholine (1-18:0, 2-18:1) <-> triglyceride (1-16:0, 2-18:1, 3-18:1) + 1-acylglycerophosphocholine (18:0)  (endoplasmic reticulum membrane)
   Genes: LRO1 [YNR008W]
   Evidence: PMID 22345606

95. PC (1-18:0, 2-16:1) diacylglycerol (1-16:1, 2-18:1) acyltransferase, ER membrane, EC 2.3.1.158
   diglyceride (1-16:1, 2-18:1) + phosphatidylcholine (1-18:0, 2-16:1) <-> triglyceride (1-16:1, 2-18:1, 3-16:1) + 1-acylglycerophosphocholine (18:0)  (endoplasmic reticulum membrane)
   Genes: LRO1 [YNR008W]
   Evidence: PMID 22345606

96. PE (1-16:0, 2-16:1) diacylglycerol (1-16:1, 2-18:1) acyltransferase, ER membrane, EC 2.3.1.158
   diglyceride (1-16:1, 2-18:1) + phosphatidylethanolamine (1-16:0, 2-16:1) <-> triglyceride (1-16:1, 2-18:1, 3-16:1) + 1-acylglycerophosphoethanolamine (16:0)  (endoplasmic reticulum membrane)
   Genes: LRO1 [YNR008W]
   Evidence: PMID 22345606

97. PE (1-16:1, 2-16:1) diacylglycerol (1-16:1, 2-18:1) acyltransferase, ER membrane, EC 2.3.1.158
   diglyceride (1-16:1, 2-18:1) + phosphatidylethanolamine (1-16:1, 2-16:1) <-> triglyceride (1-16:1, 2-18:1, 3-16:1) + 1-acylglycerophosphoethanolamine (16:1)  (endoplasmic reticulum membrane)
   Genes: LRO1 [YNR008W]
   Evidence: PMID 22345606

98. PE (1-18:0, 2-16:1) diacylglycerol (1-16:1, 2-18:1) acyltransferase, ER membrane, EC 2.3.1.158
   diglyceride (1-16:1, 2-18:1) + phosphatidylethanolamine (1-18:0, 2-16:1) <-> triglyceride (1-16:1, 2-18:1, 3-16:1) + 1-acylglycerophosphoethanolamine (18:0)  (endoplasmic reticulum membrane)
   Genes: LRO1 [YNR008W]
   Evidence: PMID 22345606

99. PE (1-18:1, 2-16:1) diacylglycerol (1-16:1, 2-18:1) acyltransferase, ER membrane, EC 2.3.1.158
   diglyceride (1-16:1, 2-18:1) + phosphatidylethanolamine (1-18:1, 2-16:1) <-> triglyceride (1-16:1, 2-18:1, 3-16:1) + 1-acylglycerophosphoethanolamine (18:1)  (endoplasmic reticulum membrane)
   Genes: LRO1 [YNR008W]
   Evidence: PMID 22345606

100. PC (1-16:0, 2-16:1) diacylglycerol (1-16:1, 2-18:1) acyltransferase, ER membrane, EC 2.3.1.158
   diglyceride (1-16:1, 2-18:1) + phosphatidylcholine (1-16:0, 2-16:1) <-> triglyceride (1-16:1, 2-18:1, 3-16:1) + 1-acylglycerophosphocholine (16:0)  (endoplasmic reticulum membrane)
   Genes: LRO1 [YNR008W]
   Evidence: PMID 22345606

101. PC (1-16:1, 2-16:1) diacylglycerol (1-16:1, 2-18:1) acyltransferase, ER membrane, EC 2.3.1.158
   diglyceride (1-16:1, 2-18:1) + phosphatidylcholine (1-16:1, 2-16:1) <-> triglyceride (1-16:1, 2-18:1, 3-16:1) + 1-acylglycerophosphocholine (16:1)  (endoplasmic reticulum membrane)
   Genes: LRO1 [YNR008W]
   Evidence: PMID 22345606

102. PC (1-18:1, 2-16:1) diacylglycerol (1-16:1, 2-18:1) acyltransferase, ER membrane, EC 2.3.1.158
   diglyceride (1-16:1, 2-18:1) + phosphatidylcholine (1-18:1, 2-16:1) <-> triglyceride (1-16:1, 2-18:1, 3-16:1) + 1-acylglycerophosphocholine (18:1)  (endoplasmic reticulum membrane)
   Genes: LRO1 [YNR008W]
   Evidence: PMID 22345606

103. PC (1-18:1, 2-18:1) diacylglycerol (1-16:1, 2-18:1) acyltransferase, ER membrane, EC 2.3.1.158
   diglyceride (1-16:1, 2-18:1) + phosphatidylcholine (1-18:1, 2-18:1) <-> triglyceride (1-16:1, 2-18:1, 3-18:1) + 1-acylglycerophosphocholine (18:1)  (endoplasmic reticulum membrane)
   Genes: LRO1 [YNR008W]
   Evidence: PMID 22345606

104. PE (1-16:0, 2-18:1) diacylglycerol (1-16:1, 2-18:1) acyltransferase, ER membrane, EC 2.3.1.158
   diglyceride (1-16:1, 2-18:1) + phosphatidylethanolamine (1-16:0, 2-18:1) <-> triglyceride (1-16:1, 2-18:1, 3-18:1) + 1-acylglycerophosphoethanolamine (16:0)  (endoplasmic reticulum membrane)
   Genes: LRO1 [YNR008W]
   Evidence: PMID 22345606

105. PE (1-16:1, 2-18:1) diacylglycerol (1-16:1, 2-18:1) acyltransferase, ER membrane, EC 2.3.1.158
   diglyceride (1-16:1, 2-18:1) + phosphatidylethanolamine (1-16:1, 2-18:1) <-> triglyceride (1-16:1, 2-18:1, 3-18:1) + 1-acylglycerophosphoethanolamine (16:1)  (endoplasmic reticulum membrane)
   Genes: LRO1 [YNR008W]
   Evidence: PMID 22345606

106. PE (1-18:0, 2-18:1) diacylglycerol (1-16:1, 2-18:1) acyltransferase, ER membrane, EC 2.3.1.158
   diglyceride (1-16:1, 2-18:1) + phosphatidylethanolamine (1-18:0, 2-18:1) <-> triglyceride (1-16:1, 2-18:1, 3-18:1) + 1-acylglycerophosphoethanolamine (18:0)  (endoplasmic reticulum membrane)
   Genes: LRO1 [YNR008W]
   Evidence: PMID 22345606

107. PE (1-18:1, 2-18:1) diacylglycerol (1-16:1, 2-18:1) acyltransferase, ER membrane, EC 2.3.1.158
   diglyceride (1-16:1, 2-18:1) + phosphatidylethanolamine (1-18:1, 2-18:1) <-> triglyceride (1-16:1, 2-18:1, 3-18:1) + 1-acylglycerophosphoethanolamine (18:1)  (endoplasmic reticulum membrane)
   Genes: LRO1 [YNR008W]
   Evidence: PMID 22345606

108. PC (1-16:0, 2-18:1) diacylglycerol (1-16:1, 2-18:1) acyltransferase, ER membrane, EC 2.3.1.158
   diglyceride (1-16:1, 2-18:1) + phosphatidylcholine (1-16:0, 2-18:1) <-> triglyceride (1-16:1, 2-18:1, 3-18:1) + 1-acylglycerophosphocholine (16:0)  (endoplasmic reticulum membrane)
   Genes: LRO1 [YNR008W]
   Evidence: PMID 22345606

109. PC (1-16:1, 2-18:1) diacylglycerol (1-16:1, 2-18:1) acyltransferase, ER membrane, EC 2.3.1.158
   diglyceride (1-16:1, 2-18:1) + phosphatidylcholine (1-16:1, 2-18:1) <-> triglyceride (1-16:1, 2-18:1, 3-18:1) + 1-acylglycerophosphocholine (16:1)  (endoplasmic reticulum membrane)
   Genes: LRO1 [YNR008W]
   Evidence: PMID 22345606

110. PC (1-18:0, 2-18:1) diacylglycerol (1-16:1, 2-18:1) acyltransferase, ER membrane, EC 2.3.1.158
   diglyceride (1-16:1, 2-18:1) + phosphatidylcholine (1-18:0, 2-18:1) <-> triglyceride (1-16:1, 2-18:1, 3-18:1) + 1-acylglycerophosphocholine (18:0)  (endoplasmic reticulum membrane)
   Genes: LRO1 [YNR008W]
   Evidence: PMID 22345606

111. PC (1-18:0, 2-16:1) diacylglycerol (1-18:0, 2-18:1) acyltransferase, ER membrane, EC 2.3.1.158
   diglyceride (1-18:0, 2-18:1) + phosphatidylcholine (1-18:0, 2-16:1) <-> triglyceride (1-18:0, 2-18:1, 3-16:1) + 1-acylglycerophosphocholine (18:0)  (endoplasmic reticulum membrane)
   Genes: LRO1 [YNR008W]
   Evidence: PMID 22345606

112. PE (1-16:0, 2-16:1) diacylglycerol (1-18:0, 2-18:1) acyltransferase, ER membrane, EC 2.3.1.158
   diglyceride (1-18:0, 2-18:1) + phosphatidylethanolamine (1-16:0, 2-16:1) <-> triglyceride (1-18:0, 2-18:1, 3-16:1) + 1-acylglycerophosphoethanolamine (16:0)  (endoplasmic reticulum membrane)
   Genes: LRO1 [YNR008W]
   Evidence: PMID 22345606

113. PE (1-16:1, 2-16:1) diacylglycerol (1-18:0, 2-18:1) acyltransferase, ER membrane, EC 2.3.1.158
   diglyceride (1-18:0, 2-18:1) + phosphatidylethanolamine (1-16:1, 2-16:1) <-> triglyceride (1-18:0, 2-18:1, 3-16:1) + 1-acylglycerophosphoethanolamine (16:1)  (endoplasmic reticulum membrane)
   Genes: LRO1 [YNR008W]
   Evidence: PMID 22345606

114. PE (1-18:0, 2-16:1) diacylglycerol (1-18:0, 2-18:1) acyltransferase, ER membrane, EC 2.3.1.158
   diglyceride (1-18:0, 2-18:1) + phosphatidylethanolamine (1-18:0, 2-16:1) <-> triglyceride (1-18:0, 2-18:1, 3-16:1) + 1-acylglycerophosphoethanolamine (18:0)  (endoplasmic reticulum membrane)
   Genes: LRO1 [YNR008W]
   Evidence: PMID 22345606

115. PE (1-18:1, 2-16:1) diacylglycerol (1-18:0, 2-18:1) acyltransferase, ER membrane, EC 2.3.1.158
   diglyceride (1-18:0, 2-18:1) + phosphatidylethanolamine (1-18:1, 2-16:1) <-> triglyceride (1-18:0, 2-18:1, 3-16:1) + 1-acylglycerophosphoethanolamine (18:1)  (endoplasmic reticulum membrane)
   Genes: LRO1 [YNR008W]
   Evidence: PMID 22345606

116. PC (1-16:0, 2-16:1) diacylglycerol (1-18:0, 2-18:1) acyltransferase, ER membrane, EC 2.3.1.158
   diglyceride (1-18:0, 2-18:1) + phosphatidylcholine (1-16:0, 2-16:1) <-> triglyceride (1-18:0, 2-18:1, 3-16:1) + 1-acylglycerophosphocholine (16:0)  (endoplasmic reticulum membrane)
   Genes: LRO1 [YNR008W]
   Evidence: PMID 22345606

117. PC (1-16:1, 2-16:1) diacylglycerol (1-18:0, 2-18:1) acyltransferase, ER membrane, EC 2.3.1.158
   diglyceride (1-18:0, 2-18:1) + phosphatidylcholine (1-16:1, 2-16:1) <-> triglyceride (1-18:0, 2-18:1, 3-16:1) + 1-acylglycerophosphocholine (16:1)  (endoplasmic reticulum membrane)
   Genes: LRO1 [YNR008W]
   Evidence: PMID 22345606

118. PC (1-18:1, 2-16:1) diacylglycerol (1-18:0, 2-18:1) acyltransferase, ER membrane, EC 2.3.1.158
   diglyceride (1-18:0, 2-18:1) + phosphatidylcholine (1-18:1, 2-16:1) <-> triglyceride (1-18:0, 2-18:1, 3-16:1) + 1-acylglycerophosphocholine (18:1)  (endoplasmic reticulum membrane)
   Genes: LRO1 [YNR008W]
   Evidence: PMID 22345606

119. PC (1-18:1, 2-18:1) diacylglycerol (1-18:0, 2-18:1) acyltransferase, ER membrane, EC 2.3.1.158
   diglyceride (1-18:0, 2-18:1) + phosphatidylcholine (1-18:1, 2-18:1) <-> triglyceride (1-18:0, 2-18:1, 3-18:1) + 1-acylglycerophosphocholine (18:1)  (endoplasmic reticulum membrane)
   Genes: LRO1 [YNR008W]
   Evidence: PMID 22345606

120. PE (1-16:0, 2-18:1) diacylglycerol (1-18:0, 2-18:1) acyltransferase, ER membrane, EC 2.3.1.158
   diglyceride (1-18:0, 2-18:1) + phosphatidylethanolamine (1-16:0, 2-18:1) <-> triglyceride (1-18:0, 2-18:1, 3-18:1) + 1-acylglycerophosphoethanolamine (16:0)  (endoplasmic reticulum membrane)
   Genes: LRO1 [YNR008W]
   Evidence: PMID 22345606

121. PE (1-16:1, 2-18:1) diacylglycerol (1-18:0, 2-18:1) acyltransferase, ER membrane, EC 2.3.1.158
   diglyceride (1-18:0, 2-18:1) + phosphatidylethanolamine (1-16:1, 2-18:1) <-> triglyceride (1-18:0, 2-18:1, 3-18:1) + 1-acylglycerophosphoethanolamine (16:1)  (endoplasmic reticulum membrane)
   Genes: LRO1 [YNR008W]
   Evidence: PMID 22345606

122. PE (1-18:0, 2-18:1) diacylglycerol (1-18:0, 2-18:1) acyltransferase, ER membrane, EC 2.3.1.158
   diglyceride (1-18:0, 2-18:1) + phosphatidylethanolamine (1-18:0, 2-18:1) <-> triglyceride (1-18:0, 2-18:1, 3-18:1) + 1-acylglycerophosphoethanolamine (18:0)  (endoplasmic reticulum membrane)
   Genes: LRO1 [YNR008W]
   Evidence: PMID 22345606

123. PE (1-18:1, 2-18:1) diacylglycerol (1-18:0, 2-18:1) acyltransferase, ER membrane, EC 2.3.1.158
   diglyceride (1-18:0, 2-18:1) + phosphatidylethanolamine (1-18:1, 2-18:1) <-> triglyceride (1-18:0, 2-18:1, 3-18:1) + 1-acylglycerophosphoethanolamine (18:1)  (endoplasmic reticulum membrane)
   Genes: LRO1 [YNR008W]
   Evidence: PMID 22345606

124. PC (1-16:0, 2-18:1) diacylglycerol (1-18:0, 2-18:1) acyltransferase, ER membrane, EC 2.3.1.158
   diglyceride (1-18:0, 2-18:1) + phosphatidylcholine (1-16:0, 2-18:1) <-> triglyceride (1-18:0, 2-18:1, 3-18:1) + 1-acylglycerophosphocholine (16:0)  (endoplasmic reticulum membrane)
   Genes: LRO1 [YNR008W]
   Evidence: PMID 22345606

125. PC (1-16:1, 2-18:1) diacylglycerol (1-18:0, 2-18:1) acyltransferase, ER membrane, EC 2.3.1.158
   diglyceride (1-18:0, 2-18:1) + phosphatidylcholine (1-16:1, 2-18:1) <-> triglyceride (1-18:0, 2-18:1, 3-18:1) + 1-acylglycerophosphocholine (16:1)  (endoplasmic reticulum membrane)
   Genes: LRO1 [YNR008W]
   Evidence: PMID 22345606

126. PC (1-18:0, 2-18:1) diacylglycerol (1-18:0, 2-18:1) acyltransferase, ER membrane, EC 2.3.1.158
   diglyceride (1-18:0, 2-18:1) + phosphatidylcholine (1-18:0, 2-18:1) <-> triglyceride (1-18:0, 2-18:1, 3-18:1) + 1-acylglycerophosphocholine (18:0)  (endoplasmic reticulum membrane)
   Genes: LRO1 [YNR008W]
   Evidence: PMID 22345606

127. PC (1-18:0, 2-16:1) diacylglycerol (1-18:1, 2-18:1) acyltransferase, ER membrane, EC 2.3.1.158
   diglyceride (1-18:1, 2-18:1) + phosphatidylcholine (1-18:0, 2-16:1) <-> triglyceride (1-18:1, 2-18:1, 3-16:1) + 1-acylglycerophosphocholine (18:0)  (endoplasmic reticulum membrane)
   Genes: LRO1 [YNR008W]
   Evidence: PMID 22345606

128. PE (1-16:0, 2-16:1) diacylglycerol (1-18:1, 2-18:1) acyltransferase, ER membrane, EC 2.3.1.158
   diglyceride (1-18:1, 2-18:1) + phosphatidylethanolamine (1-16:0, 2-16:1) <-> triglyceride (1-18:1, 2-18:1, 3-16:1) + 1-acylglycerophosphoethanolamine (16:0)  (endoplasmic reticulum membrane)
   Genes: LRO1 [YNR008W]
   Evidence: PMID 22345606

129. PE (1-16:1, 2-16:1) diacylglycerol (1-18:1, 2-18:1) acyltransferase, ER membrane, EC 2.3.1.158
   diglyceride (1-18:1, 2-18:1) + phosphatidylethanolamine (1-16:1, 2-16:1) <-> triglyceride (1-18:1, 2-18:1, 3-16:1) + 1-acylglycerophosphoethanolamine (16:1)  (endoplasmic reticulum membrane)
   Genes: LRO1 [YNR008W]
   Evidence: PMID 22345606

130. PE (1-18:0, 2-16:1) diacylglycerol (1-18:1, 2-18:1) acyltransferase, ER membrane, EC 2.3.1.158
   diglyceride (1-18:1, 2-18:1) + phosphatidylethanolamine (1-18:0, 2-16:1) <-> triglyceride (1-18:1, 2-18:1, 3-16:1) + 1-acylglycerophosphoethanolamine (18:0)  (endoplasmic reticulum membrane)
   Genes: LRO1 [YNR008W]
   Evidence: PMID 22345606

131. PE (1-18:1, 2-16:1) diacylglycerol (1-18:1, 2-18:1) acyltransferase, ER membrane, EC 2.3.1.158
   diglyceride (1-18:1, 2-18:1) + phosphatidylethanolamine (1-18:1, 2-16:1) <-> triglyceride (1-18:1, 2-18:1, 3-16:1) + 1-acylglycerophosphoethanolamine (18:1)  (endoplasmic reticulum membrane)
   Genes: LRO1 [YNR008W]
   Evidence: PMID 22345606

132. PC (1-16:0, 2-16:1) diacylglycerol (1-18:1, 2-18:1) acyltransferase, ER membrane, EC 2.3.1.158
   diglyceride (1-18:1, 2-18:1) + phosphatidylcholine (1-16:0, 2-16:1) <-> triglyceride (1-18:1, 2-18:1, 3-16:1) + 1-acylglycerophosphocholine (16:0)  (endoplasmic reticulum membrane)
   Genes: LRO1 [YNR008W]
   Evidence: PMID 22345606

133. PC (1-16:1, 2-16:1) diacylglycerol (1-18:1, 2-18:1) acyltransferase, ER membrane, EC 2.3.1.158
   diglyceride (1-18:1, 2-18:1) + phosphatidylcholine (1-16:1, 2-16:1) <-> triglyceride (1-18:1, 2-18:1, 3-16:1) + 1-acylglycerophosphocholine (16:1)  (endoplasmic reticulum membrane)
   Genes: LRO1 [YNR008W]
   Evidence: PMID 22345606

134. PC (1-18:1, 2-16:1) diacylglycerol (1-18:1, 2-18:1) acyltransferase, ER membrane, EC 2.3.1.158
   diglyceride (1-18:1, 2-18:1) + phosphatidylcholine (1-18:1, 2-16:1) <-> triglyceride (1-18:1, 2-18:1, 3-16:1) + 1-acylglycerophosphocholine (18:1)  (endoplasmic reticulum membrane)
   Genes: LRO1 [YNR008W]
   Evidence: PMID 22345606

135. PC (1-18:1, 2-18:1) diacylglycerol (1-18:1, 2-18:1) acyltransferase, ER membrane, EC 2.3.1.158
   diglyceride (1-18:1, 2-18:1) + phosphatidylcholine (1-18:1, 2-18:1) <-> triglyceride (1-18:1, 2-18:1, 3-18:1) + 1-acylglycerophosphocholine (18:1)  (endoplasmic reticulum membrane)
   Genes: LRO1 [YNR008W]
   Evidence: PMID 22345606

136. PE (1-16:0, 2-18:1) diacylglycerol (1-18:1, 2-18:1) acyltransferase, ER membrane, EC 2.3.1.158
   diglyceride (1-18:1, 2-18:1) + phosphatidylethanolamine (1-16:0, 2-18:1) <-> triglyceride (1-18:1, 2-18:1, 3-18:1) + 1-acylglycerophosphoethanolamine (16:0)  (endoplasmic reticulum membrane)
   Genes: LRO1 [YNR008W]
   Evidence: PMID 22345606

137. PE (1-16:1, 2-18:1) diacylglycerol (1-18:1, 2-18:1) acyltransferase, ER membrane, EC 2.3.1.158
   diglyceride (1-18:1, 2-18:1) + phosphatidylethanolamine (1-16:1, 2-18:1) <-> triglyceride (1-18:1, 2-18:1, 3-18:1) + 1-acylglycerophosphoethanolamine (16:1)  (endoplasmic reticulum membrane)
   Genes: LRO1 [YNR008W]
   Evidence: PMID 22345606

138. PE (1-18:0, 2-18:1) diacylglycerol (1-18:1, 2-18:1) acyltransferase, ER membrane, EC 2.3.1.158
   diglyceride (1-18:1, 2-18:1) + phosphatidylethanolamine (1-18:0, 2-18:1) <-> triglyceride (1-18:1, 2-18:1, 3-18:1) + 1-acylglycerophosphoethanolamine (18:0)  (endoplasmic reticulum membrane)
   Genes: LRO1 [YNR008W]
   Evidence: PMID 22345606

139. PE (1-18:1, 2-18:1) diacylglycerol (1-18:1, 2-18:1) acyltransferase, ER membrane, EC 2.3.1.158
   diglyceride (1-18:1, 2-18:1) + phosphatidylethanolamine (1-18:1, 2-18:1) <-> triglyceride (1-18:1, 2-18:1, 3-18:1) + 1-acylglycerophosphoethanolamine (18:1)  (endoplasmic reticulum membrane)
   Genes: LRO1 [YNR008W]
   Evidence: PMID 22345606

140. PC (1-16:0, 2-18:1) diacylglycerol (1-18:1, 2-18:1) acyltransferase, ER membrane, EC 2.3.1.158
   diglyceride (1-18:1, 2-18:1) + phosphatidylcholine (1-16:0, 2-18:1) <-> triglyceride (1-18:1, 2-18:1, 3-18:1) + 1-acylglycerophosphocholine (16:0)  (endoplasmic reticulum membrane)
   Genes: LRO1 [YNR008W]
   Evidence: PMID 22345606

141. PC (1-16:1, 2-18:1) diacylglycerol (1-18:1, 2-18:1) acyltransferase, ER membrane, EC 2.3.1.158
   diglyceride (1-18:1, 2-18:1) + phosphatidylcholine (1-16:1, 2-18:1) <-> triglyceride (1-18:1, 2-18:1, 3-18:1) + 1-acylglycerophosphocholine (16:1)  (endoplasmic reticulum membrane)
   Genes: LRO1 [YNR008W]
   Evidence: PMID 22345606

142. PC (1-18:0, 2-18:1) diacylglycerol (1-18:1, 2-18:1) acyltransferase, ER membrane, EC 2.3.1.158
   diglyceride (1-18:1, 2-18:1) + phosphatidylcholine (1-18:0, 2-18:1) <-> triglyceride (1-18:1, 2-18:1, 3-18:1) + 1-acylglycerophosphocholine (18:0)  (endoplasmic reticulum membrane)
   Genes: LRO1 [YNR008W]
   Evidence: PMID 22345606

143. lysoPA phosphatase (16:0), cytoplasm
   H2O + 1-acyl-sn-glycerol 3-phosphate (16:0) -> 2 H+ + phosphate + 1-monoglyceride (16:0)  (cytoplasm)
   Genes: PHM8 [YER037W]
   Evidence: PMID 22345606
   Note: model.S(601,1914) curated (PR #222)

144. lysoPA phosphatase (16:1), cytoplasm
   H2O + 1-acyl-sn-glycerol 3-phosphate (16:1) -> 2 H+ + phosphate + 1-monoglyceride (16:1)  (cytoplasm)
   Genes: PHM8 [YER037W]
   Evidence: PMID 22345606
   Note: model.S(601,1915) curated (PR #222)

145. lysoPA phosphatase (18:0), cytoplasm
   H2O + 1-acyl-sn-glycerol 3-phosphate (18:0) -> 2 H+ + phosphate + 1-monoglyceride (18:0)  (cytoplasm)
   Genes: PHM8 [YER037W]
   Evidence: PMID 22345606
   Note: model.S(601,1916) curated (PR #222)

146. lysoPA phosphatase (18:1), cytoplasm
   H2O + 1-acyl-sn-glycerol 3-phosphate (18:1) -> 2 H+ + phosphate + 1-monoglyceride (18:1)  (cytoplasm)
   Genes: PHM8 [YER037W]
   Evidence: PMID 22345606
   Note: model.S(601,1917) curated (PR #222)

147. lysoPA phosphatase (16:0), vacuolar membrane, EC 3.1.3.4, 3.1.3.81
   H2O + 1-acyl-sn-glycerol 3-phosphate (16:0) -> phosphate + 2 H+ + 1-monoglyceride (16:0)  (vacuolar membrane)
   Genes: DPP1 [YDR284C]
   Evidence: PMID 22345606
   Note: model.S(1658,1918) curated (PR #222)

148. lysoPA phosphatase (16:1), vacuolar membrane, EC 3.1.3.4, 3.1.3.81
   H2O + 1-acyl-sn-glycerol 3-phosphate (16:1) -> phosphate + 2 H+ + 1-monoglyceride (16:1)  (vacuolar membrane)
   Genes: DPP1 [YDR284C]
   Evidence: PMID 22345606
   Note: model.S(1658,1919) curated (PR #222)

149. lysoPA phosphatase (18:0), vacuolar membrane, EC 3.1.3.4, 3.1.3.81
   H2O + 1-acyl-sn-glycerol 3-phosphate (18:0) -> phosphate + 2 H+ + 1-monoglyceride (18:0)  (vacuolar membrane)
   Genes: DPP1 [YDR284C]
   Evidence: PMID 22345606
   Note: model.S(1658,1920) curated (PR #222)

150. lysoPA phosphatase (18:1), vacuolar membrane, EC 3.1.3.4, 3.1.3.81
   H2O + 1-acyl-sn-glycerol 3-phosphate (18:1) -> phosphate + 2 H+ + 1-monoglyceride (18:1)  (vacuolar membrane)
   Genes: DPP1 [YDR284C]
   Evidence: PMID 22345606
   Note: model.S(1658,1921) curated (PR #222)

151. lysoPA phosphatase (16:0), Golgi membrane, EC 3.1.3.-, 3.1.3.4
   H2O + 1-acyl-sn-glycerol 3-phosphate (16:0) -> phosphate + 2 H+ + 1-monoglyceride (16:0)  (Golgi membrane)
   Genes: LPP1 [YDR503C]
   Evidence: PMID 22345606
   Note: model.S(1640,1922) curated (PR #222)

152. lysoPA phosphatase (16:1), Golgi membrane, EC 3.1.3.-, 3.1.3.4
   H2O + 1-acyl-sn-glycerol 3-phosphate (16:1) -> phosphate + 2 H+ + 1-monoglyceride (16:1)  (Golgi membrane)
   Genes: LPP1 [YDR503C]
   Evidence: PMID 22345606
   Note: model.S(1640,1923) curated (PR #222)

153. lysoPA phosphatase (18:0), Golgi membrane, EC 3.1.3.-, 3.1.3.4
   H2O + 1-acyl-sn-glycerol 3-phosphate (18:0) -> phosphate + 2 H+ + 1-monoglyceride (18:0)  (Golgi membrane)
   Genes: LPP1 [YDR503C]
   Evidence: PMID 22345606
   Note: model.S(1640,1924) curated (PR #222)

154. lysoPA phosphatase (18:1), Golgi membrane, EC 3.1.3.-, 3.1.3.4
   H2O + 1-acyl-sn-glycerol 3-phosphate (18:1) -> phosphate + 2 H+ + 1-monoglyceride (18:1)  (Golgi membrane)
   Genes: LPP1 [YDR503C]
   Evidence: PMID 22345606
   Note: model.S(1640,1925) curated (PR #222)

155. TAG lipase (1-16:0, 2-16:1, 3-16:0), lipid particle, EC 3.1.1.-, 3.1.1.3
   triglyceride (1-16:0, 2-16:1, 3-16:0) + H2O -> H+ + palmitate + diglyceride (1-16:0, 2-16:1)  (lipid particle)
   Genes: LDH1 [YBR204C] or TGL4 [YKR089C] or TGL3 [YMR313C] or TGL5 [YOR081C] or ATG15 [YCR068W]
   Evidence: PMID 22345606

156. DAG lipase (1-16:0, 2-16:1), lipid particle, EC 3.1.1.3
   diglyceride (1-16:0, 2-16:1) + H2O -> H+ + palmitoleate + 1-monoglyceride (16:0)  (lipid particle)
   Genes: TGL3 [YMR313C]
   Evidence: PMID 22345606

157. MAG lipase (1-16:0), lipid particle, EC 3.1.1.23
   H2O + 1-monoglyceride (16:0) -> H+ + palmitate + glycerol  (lipid particle)
   Genes: YJU3 [YKL094W]
   Evidence: PMID 22345606

158. TAG lipase (1-16:0, 2-16:1, 3-16:1), lipid particle, EC 3.1.1.-, 3.1.1.3
   triglyceride (1-16:0, 2-16:1, 3-16:1) + H2O -> H+ + palmitoleate + diglyceride (1-16:0, 2-16:1)  (lipid particle)
   Genes: LDH1 [YBR204C] or TGL4 [YKR089C] or TGL3 [YMR313C] or TGL5 [YOR081C]
   Evidence: PMID 22345606

Subsystem: Glycerolipid metabolism